Mismatch repair - Bifidobacterium longum subsp. infantis ATCC 15697 (JGI)
KEGG pathway bln03430
Organism: Bifidobacterium longum subsp. infantis ATCC 15697 (JGI) (Prokaryotes > Bacteria > Actinomycetota > Bifidobacterium)
Derived from the reference map by orthology, which does not show that the pathway is active here.
Class: Genetic Information Processing > Replication and repair

## Genes
Blon_0774: UvrD/REP helicase [K03657; EC 5.6.2.4]
Blon_1616: UvrD/REP helicase [K03657; EC 5.6.2.4]
Blon_2037: UvrD/REP helicase [K03657; EC 5.6.2.4]
Blon_0611: exodeoxyribonuclease VII, large subunit [K03601; EC 3.1.11.6]
Blon_0610: Exonuclease VII, small subunit [K03602; EC 3.1.11.6]
Blon_0235: single-strand binding protein [K03111]
Blon_1505: single-strand binding protein [K03111]
Blon_1791: single-strand binding protein [K03111]
Blon_0808: DNA polymerase III, alpha subunit [K02337; EC 2.7.7.7]
Blon_0817: DNA polymerase III, alpha subunit [K02337; EC 2.7.7.7]
Blon_0003: DNA polymerase III, beta subunit [K02338; EC 2.7.7.7]
Blon_1249: DNA polymerase III, beta subunit [K02338; EC 2.7.7.7]
Blon_0160: DNA polymerase III, subunits gamma and tau [K02343; EC 2.7.7.7]
Blon_1015: DNA polymerase III, delta subunit [K02340; EC 2.7.7.7]
Blon_0175: AAA ATPase [K02341; EC 2.7.7.7]
Blon_0741: DNA polymerase III, epsilon subunit [K02342; EC 2.7.7.7]
Blon_0730: DNA ligase, NAD-dependent [K01972; EC 6.5.1.2]
